One subsystem of GCA_900106755.1 (dienerlab/2026_strain_course), a genome-scale metabolic model of an organism or community that the file does not name: 3 reactions and 2 genes.

reaction | equation | compartment | EC | gene rule | PMID
polyphosphate kinase | ATP + PPi <-> ADP + Triphosphate | cytosol | 2.7.4.1 | FNNN01000002_1_181 or FNNN01000005_1_115 | -
Guanosine 3'-diphosphate 5'-triphosphate 5'-phosphohydrolase | H2O + Guanosine 5'-triphosphate,3'-diphosphate -> H+ + Phosphate + Guanosine 3',5'-bis(diphosphate) | cytosol | 3.6.1.40 | - | -
polyphosphate kinase | ATP + Phosphate -> ADP + PPi | cytosol | 2.7.4.1 | FNNN01000002_1_181 or FNNN01000005_1_115 | -

Subsystem: polyphosphate metabolism